Fatty acid oxidation in Helicobacter pylori Hp H 44
Subsystem of AGORA2 Helicobacter pylori Hp H 44, a genome-scale metabolic model of Helicobacter pylori Hp H 44, version 2.01. It holds 10 reactions and 7 genes.
Reactions are grouped by the subsystem they have in other AGORA2 strains.

1. acetyl-CoA C-acyltransferase (butanoyl-CoA) (r), EC 2.3.1.16
   Acetyl-CoA + Butanoyl-CoA ⇌ 3-Oxohexanoyl-CoA + CoA  (cytoplasm)
   Genes: AYS73_RS03670 or AYS73_RS03670 or WP_001006833.1
   MetaNetX MNXR343

2. acetyl-CoA C-acyltransferase (hexanoyl-CoA) (r), EC 2.3.1.16
   Acetyl-CoA + Hexanoyl-CoA (n-C6:0CoA) ⇌ 3-Oxooctanoyl-CoA + CoA  (cytoplasm)
   Genes: AYS73_RS03670
   MetaNetX MNXR344

3. acetyl-CoA C-acyltransferase (octanoyl-CoA) (r), EC 2.3.1.16
   Acetyl-CoA + Octanoyl-CoA (n-C8:0CoA) ⇌ 3-Oxodecanoyl-CoA + CoA  (cytoplasm)
   Genes: AYS73_RS03670
   MetaNetX MNXR345

4. acetyl-CoA C-acyltransferase (decanoyl-CoA) (r), EC 2.3.1.16
   Acetyl-CoA + Decanoyl-CoA (n-C10:0CoA) ⇌ 3-Oxododecanoyl-CoA + CoA  (cytoplasm)
   Genes: AYS73_RS03670
   MetaNetX MNXR346

5. acetyl-CoA C-acyltransferase (dodecanoyl-CoA) (r), EC 2.3.1.16
   Acetyl-CoA + Dodecanoyl-CoA (n-C12:0CoA) ⇌ 3-Oxotetradecanoyl-CoA + CoA  (cytoplasm)
   Genes: AYS73_RS03670
   MetaNetX MNXR347

6. acetyl-CoA C-acyltransferase (tetradecanoyl-CoA) (r), EC 2.3.1.16
   Acetyl-CoA + Tetradecanoyl-CoA (n-C14:0CoA) ⇌ 3-oxopalmitoyl-CoA(4-) + CoA  (cytoplasm)
   Genes: AYS73_RS03670
   MetaNetX MNXR348

7. O-Acylcarnitine acylhydrolase
   H2O + O-Acylcarnitine ⇌ R total + L-Carnitine + H+  (cytoplasm)
   Genes: WP_000542132.1

8. Fatty-Acyl-Acp Hydrolase, EC 3.1.2.14
   Dodecanoyl-ACP (n-C12:0ACP) + H2O ⇌ acyl carrier protein + laurate + H+  (cytoplasm)
   MetaNetX MNXR36855

9. Acetyl Coenzyme A Acp Transacylase, EC 2.3.1.38
   acyl carrier protein + Acetyl-CoA ⇌ Acetyl-ACP + CoA  (cytoplasm)
   Genes: AYS73_RS03005 and AYS73_RS01345
   MetaNetX MNXR35617

10. Palmitoyl-CoA:retinol O-acyltransferase
   O2 + Palmitoyl-CoA (n-C16:0CoA) + All-trans-Retinol → Retinyl Palmitate + CoA + H2O  (cytoplasm)
   Genes: AYS73_RS05310 or WP_001191512.1

Genes: AYS73_RS03670, WP_001006833.1, WP_000542132.1, AYS73_RS03005, AYS73_RS01345, AYS73_RS05310, WP_001191512.1